# De Novo Triacylglycerol Biosynthesis TG(18:2(9Z,12Z)/22:5(4Z,7Z,10Z,13Z,16Z)/18:3(6Z,9Z,12Z)) (SMP0024341, PW025216)

Organism: Homo sapiens
Category: Metabolite Pathway / Metabolic

## Description
A triglyceride (TG, triacylglycerol, TAG, or triacylglyceride) is an ester derived from glycerol and three fatty acids. Triglycerides are the main constituents of body fat in humans and other animals, as well as vegetable fat. They are also present in the blood to enable the bidirectional transference of adipose fat and blood glucose from the liver, and are a major component of human skin oils. (Wikipedia) De novo biosynthesis of triglycerides is also known as the phosphatidic acid pathway, and it is mainly associated with the liver and adipose tissue. All membrane-localized enzymes are coloured dark green in the image. First, dihydroxyacetone phosphate (or glycerone phosphate) from glycolysis is used by the cytosolic enzyme glycerol-3-phosphate dehydrogenase [NAD(+)] to synthesize sn-glycerol 3-phosphate. Second, the mitochondrial outer membrane enzyme glycerol-3-phosphate acyltransferase esterifies an acyl-group to the sn-1 position of sn-glycerol 3-phosphate to form 1-acyl-sn-glycerol 3-phosphate (lysophosphatidic acid or LPA). The next three steps are localized to the endoplasmic reticulum membrane. The enzyme 1-acyl-sn-glycerol-3-phosphate acyltransferase converts LPA into phosphatidic acid (1,2-diacyl-sn-glycerol 3-phosphate) by esterifying an acyl-group to the sn-2 position of the glycerol backbone. Next, magnesium-dependent phosphatidate phosphatase catalyzes the conversion of phosphatidic acid into diacylglycerol. Last, the enzyme diacylglycerol O-acyltransferase synthesizes triacylglycerol from diacylglycerol and a fatty acyl-CoA.

## Reactions
1. NADH + Dihydroxyacetone phosphate + Hydrogen Ion => NAD + Glycerol 3-phosphate; enzyme: Glycerol-3-phosphate dehydrogenase [NAD(+)], cytoplasmic (GPD1)
2. Linoleoyl-CoA + Glycerol 3-phosphate => Coenzyme A + LPA(18:2(9Z,12Z)/0:0); enzyme: Glycerol-3-phosphate acyltransferase 1, mitochondrial (GPAM)
3. Osbondoyl-CoA + LPA(18:2(9Z,12Z)/0:0) => Coenzyme A + PA(18:2(9Z,12Z)/22:5(4Z,7Z,10Z,13Z,16Z)); enzyme: 1-acyl-sn-glycerol-3-phosphate acyltransferase alpha (AGPAT1)
4. Water + PA(18:2(9Z,12Z)/22:5(4Z,7Z,10Z,13Z,16Z)) => DG(18:2(9Z,12Z)/22:5(4Z,7Z,10Z,13Z,16Z)/0:0) + Phosphate; enzyme: Phosphatidate phosphatase LPIN1 (LPIN1)
5. gamma-Linolenoyl-CoA + DG(18:2(9Z,12Z)/22:5(4Z,7Z,10Z,13Z,16Z)/0:0) => Coenzyme A + TG(18:2(9Z,12Z)/22:5(4Z,7Z,10Z,13Z,16Z)/18:3(6Z,9Z,12Z)); enzyme: Diacylglycerol O-acyltransferase 1 (DGAT1)

## Linked pathways
Glycolysis via Dihydroxyacetone phosphate

## Proteins
Glycerol-3-phosphate acyltransferase 1, mitochondrial (GPAM, Q9HCL2); Glycerol-3-phosphate dehydrogenase [NAD(+)], cytoplasmic (GPD1, P21695); 1-acyl-sn-glycerol-3-phosphate acyltransferase alpha (AGPAT1, Q99943); Diacylglycerol O-acyltransferase 1 (DGAT1, O75907); Phosphatidate phosphatase LPIN1 (LPIN1, Q14693)

## Metabolites
Coenzyme A; DG(18:2(9Z,12Z)/22:5(4Z,7Z,10Z,13Z,16Z)/0:0); Dihydroxyacetone phosphate; Glycerol 3-phosphate; Hydrogen Ion; LPA(18:2(9Z,12Z)/0:0); Linoleoyl-CoA; NAD; NADH; Osbondoyl-CoA; PA(18:2(9Z,12Z)/22:5(4Z,7Z,10Z,13Z,16Z)); Phosphate; TG(18:2(9Z,12Z)/22:5(4Z,7Z,10Z,13Z,16Z)/18:3(6Z,9Z,12Z)); Water; gamma-Linolenoyl-CoA

## References
PMID 18238778, PMID 21873652, PMID 16214399, PMID 8944226, PMID 24549054, PMID 7772607, PMID 14702039, PMID 17974005